m9-EX_T4hcinnm_e:2.02-EX_fer_e:1.4505Context_Model (extrevaro/e-merlin): Nucleotide Salvage Pathway
Organism: Pseudomonas putida KT2440
61 reactions and 45 genes.
The model file names no subsystems; reactions are grouped by the subsystem or pathway that their identifiers have in BiGG, VMH, KEGG or MetaCyc, so a group may be only a fragment of its pathway.

- 2 ATP C10H12N5O13P3 + H+ -> P1,P4-Bis(5'-adenosyl) tetraphosphate + Diphosphate in the cytosol. Ap4A synthetase (EC 2.7.7), encoded by PP_1496 or PP_3279.
- GTP C10H12N5O14P3 -> 3',5'-Cyclic GMP + Diphosphate in the cytosol. Guanylate cyclase (EC 4.6.1.1, 4.6.1.2), encoded by PP_0129 or PP_0165 or PP_1494 or PP_3581 or PP_4405 or PP_4670.
- 3',5'-Cyclic GMP + H2O -> GMP C10H12N5O8P + H+ in the cytosol. 3',5'-cyclic-nucleotide phosphodiesterase (EC 3.1.4.17, 3.1.4.35), encoded by PP_0914 or PP_1144 or PP_1761 or PP_3435.
- ATP C10H12N5O13P3 + GMP C10H12N5O8P <-> ADP C10H12N5O10P2 + GDP C10H12N5O11P2 in the cytosol. Guanylate kinase (GMP:ATP) (EC 2.7.4.8), encoded by PP_5296.
- Guanine + H2O + H+ -> Ammonium + Xanthine in the cytosol. Guanine deaminase (EC 3.5.4.3), encoded by PP_4281.
- H2O + NAD+ + Xanthine -> H+ + NADH + Urate C5H4N4O3 in the cytosol. Xanthine dehydrogenase (EC 1.17.1.4), encoded by PP_4278 and PP_4279.
- 5-Phospho-alpha-D-ribose 1-diphosphate + Xanthine -> Diphosphate + Xanthosine 5'-phosphate in the cytosol. Xanthine phosphoribosyltransferase (EC 2.4.2.22, 2.4.2.8), encoded by PP_0747 or PP_5256.
- Guanine + 5-Phospho-alpha-D-ribose 1-diphosphate -> GMP C10H12N5O8P + Diphosphate in the cytosol. Guanine phosphoribosyltransferase (EC 2.4.2.22, 2.4.2.7, 2.4.2.8), encoded by PP_0747.
- H2O + Inosine -> Hypoxanthine + D-Ribose in the cytosol. Inosine hydrolase (EC 3.2.2.1, 3.2.2.2, 3.2.2.8), encoded by PP_2460.
- H2O + Hypoxanthine + NAD+ -> H+ + NADH + Xanthine in the cytosol. Hypoxanthine dehydrogenase (EC 1.17.1.4), encoded by PP_4278 and PP_4279.
- Hypoxanthine + 5-Phospho-alpha-D-ribose 1-diphosphate -> IMP C10H11N4O8P + Diphosphate in the cytosol. Hypoxanthine phosphoribosyltransferase (Hypoxanthine) (EC 2.4.2.8), encoded by PP_0747.
- ATP C10H12N5O13P3 + H+ + Nicotinate D-ribonucleotide <-> Deamino-NAD+ + Diphosphate in the cytosol. Nicotinate-nucleotide adenylyltransferase (EC 2.7.7.1, 2.7.7.18), encoded by PP_4810.
- H2O + Xanthosine 5'-phosphate -> Phosphate + Xanthosine in the periplasm. 5'-nucleotidase (XMP) (EC 3.1.3.5), encoded by PP_1414.
- H2O + IMP C10H11N4O8P -> Inosine + Phosphate in the periplasm. 5'-nucleotidase (IMP) (EC 3.1.3.5, 3.1.3.99), encoded by PP_1414.
- DIMP C10H12N4O7P + H2O -> Deoxyinosine + Phosphate in the periplasm. 5'-nucleotidase (dIMP) (periplasm), encoded by PP_1414.
- DUMP C9H11N2O8P + H2O -> Deoxyuridine + Phosphate in the periplasm. 5'-nucleotidase (dUMP) (EC 3.1.3.5, 3.1.3.89), encoded by PP_1414.
- H2O + UMP C9H11N2O9P -> Phosphate + Uridine in the periplasm. 5'-nucleotidase (UMP) (EC 3.1.3.5), encoded by PP_1414.
- DCMP C9H12N3O7P + H2O -> Deoxycytidine + Phosphate in the periplasm. 5'-nucleotidase (dCMP) (EC 3.1.3.5, 3.1.3.89), encoded by PP_1414.
- CMP C9H12N3O8P + H2O -> Cytidine + Phosphate in the periplasm. 5'-nucleotidase (CMP) (EC 3.1.3.5, 3.1.3.91), encoded by PP_1414.
- DTMP C10H13N2O8P + H2O -> Phosphate + Thymidine C10H14N2O5 in the periplasm. 5'-nucleotidase (dTMP) (EC 3.1.3.35, 3.1.3.5, 3.1.3.89), encoded by PP_1414.
- DAMP C10H12N5O6P + H2O -> Deoxyadenosine + Phosphate in the periplasm. 5'-nucleotidase (dAMP) (EC 3.1.3.5, 3.1.3.89), encoded by PP_1414.
- AMP C10H12N5O7P + H2O -> Adenosine + Phosphate in the periplasm. 5'-nucleotidase (AMP) (EC 3.1.3.5), encoded by PP_1414.
- DGMP C10H12N5O7P + H2O -> Deoxyguanosine + Phosphate in the periplasm. 5'-nucleotidase (dGMP) (EC 3.1.3.5, 3.1.3.89), encoded by PP_1414.
- GMP C10H12N5O8P + H2O -> Guanosine + Phosphate in the periplasm. 5'-nucleotidase (GMP) (EC 3.1.3.5), encoded by PP_1414.
- GTP C10H12N5O14P3 + H2O -> GDP C10H12N5O11P2 + H+ + Phosphate in the cytosol. Nucleoside-triphosphatase (GTP) (EC 3.6.1.15, 3.6.1.5, 3.6.5.1), encoded by PP_4639 or PP_4893 or PP_4903.
- DGTP C10H12N5O13P3 + H2O -> DGMP C10H12N5O7P + H+ + Diphosphate in the cytosol. Nucleoside triphosphate pyrophosphorylase (dgtp) (EC 3.6.1.-, 3.6.1.19, 3.6.1.9), encoded by PP_1657.
- DITP(4-) + H2O -> DIMP C10H12N4O7P + H+ + Diphosphate in the cytosol. Nucleoside triphosphate pyrophosphorylase (ditp) (EC 3.6.1.-, 3.6.1.66), encoded by PP_5100.
- H2O + XTP -> H+ + Diphosphate + Xanthosine 5'-phosphate in the cytosol. Nucleoside triphosphate pyrophosphorylase (xtp) (EC 3.6.1.-, 3.6.1.66), encoded by PP_5100.
- GTP C10H12N5O14P3 + H2O -> GMP C10H12N5O8P + H+ + Diphosphate in the cytosol. Nucleoside triphosphate pyrophosphorylase (gtp) (EC 3.6.1.-, 3.6.1.8, 3.6.1.9), encoded by PP_1657.
- ATP C10H12N5O13P3 + H2O -> AMP C10H12N5O7P + H+ + Diphosphate in the cytosol. Nucleoside triphosphate pyrophosphorylase (atp) (EC 3.6.1.8, 3.6.1.9), encoded by PP_1657.
- H2O + ITP C10H11N4O14P3 -> H+ + IMP C10H11N4O8P + Diphosphate in the cytosol. Nucleoside triphosphate pyrophosphorylase (itp) (EC 3.6.1.-, 3.6.1.8, 3.6.1.9), encoded by PP_5100.
- DGTP C10H12N5O13P3 + H2O -> Deoxyguanosine + Inorganic triphosphate in the cytosol. Nucleoside triphosphate tripolyhydrolase (EC 3.1.5.1), encoded by PP_2102.
- GTP C10H12N5O14P3 + H2O -> Guanosine + Inorganic triphosphate in the cytosol. Nucleoside triphosphate tripolyhydrolase, encoded by PP_2102.
- ADP C10H12N5O10P2 + Reduced thioredoxin -> DADP C10H12N5O9P2 + H2O + Oxidized thioredoxin in the cytosol. Ribonucleoside-diphosphate reductase (ADP) (EC 1.17.4.1), encoded by (PP_0510 and PP_1177 and PP_1179) or (PP_1177 and PP_1179 and PP_5069) or (PP_1177 and PP_1179 and PP_5215).
- ATP C10H12N5O13P3 + DADP C10H12N5O9P2 <-> ADP C10H12N5O10P2 + DATP C10H12N5O12P3 in the cytosol. Nucleoside-diphosphate kinase (ATP:dADP) (EC 2.7.4.6), encoded by PP_0849 or PP_1506.
- DATP C10H12N5O12P3 + H2O -> DAMP C10H12N5O6P + H+ + Diphosphate in the cytosol. Nucleoside triphosphate pyrophosphorylase (datp) (EC 3.6.1.19, 3.6.1.9), encoded by PP_1657.
- GDP C10H12N5O11P2 + Reduced thioredoxin -> DGDP C10H12N5O10P2 + H2O + Oxidized thioredoxin in the cytosol. Ribonucleoside-diphosphate reductase (GDP) (EC 1.17.4.1), encoded by (PP_0510 and PP_1177 and PP_1179) or (PP_1177 and PP_1179 and PP_5069) or (PP_1177 and PP_1179 and PP_5215).
- DUMP C9H11N2O8P + 5,10-Methylenetetrahydrofolate -> 7,8-Dihydrofolate + DTMP C10H13N2O8P in the cytosol. Thymidylate synthase (EC 2.1.1.45), encoded by PP_5141.
- ATP C10H12N5O13P3 + DTMP C10H13N2O8P <-> ADP C10H12N5O10P2 + DTDP C10H13N2O11P2 in the cytosol. DTMP kinase (EC 2.7.4.12, 2.7.4.13, 2.7.4.9), no gene assigned.
- ATP C10H12N5O13P3 + DTDP C10H13N2O11P2 <-> ADP C10H12N5O10P2 + DTTP C10H13N2O14P3 in the cytosol. Nucleoside-diphosphate kinase (ATP:dTDP) (EC 2.7.4.6), encoded by PP_0849 or PP_1506.
- DTTP C10H13N2O14P3 + H2O -> DTMP C10H13N2O8P + H+ + Diphosphate in the cytosol. Nucleoside triphosphate pyrophosphorylase (dttp) (EC 3.6.1.19, 3.6.1.9), encoded by PP_0936 or PP_1657.
- ATP C10H12N5O13P3 + DUMP C9H11N2O8P <-> ADP C10H12N5O10P2 + DUDP C9H11N2O11P2 in the cytosol. Uridylate kinase (dUMP) (EC 2.7.4.13, 2.7.4.4, 2.7.4.9), encoded by PP_1593.
- H2O + Xanthosine -> D-Ribose + Xanthine in the cytosol. Xanthosine hydrolase (EC 3.2.2.1), encoded by PP_2460.
- ATP C10H12N5O13P3 -> CAMP C10H11N5O6P + Diphosphate in the cytosol. Adenylate cyclase (EC 4.6.1.1), encoded by PP_5222.
- Adenosine + ATP C10H12N5O13P3 -> ADP C10H12N5O10P2 + AMP C10H12N5O7P + H+ in the cytosol. Adenosine kinase (EC 2.7.1.20, 2.7.1.74), encoded by PP_1506.
- ADPribose C15H21N5O14P2 + H2O -> AMP C10H12N5O7P + 2 H+ + Alpha-D-Ribose 5-phosphate in the cytosol. ADPribose diphosphatase (EC 3.6.1.13), encoded by PP_0260 or PP_4919.
- Adenine + 5-Phospho-alpha-D-ribose 1-diphosphate -> AMP C10H12N5O7P + Diphosphate in the cytosol. Adenine phosphoribosyltransferase (EC 2.4.2.7, 2.4.2.8), encoded by PP_4266.
- ATP C10H12N5O13P3 + CMP C9H12N3O8P <-> ADP C10H12N5O10P2 + CDP C9H12N3O11P2 in the cytosol. Cytidylate kinase (CMP) (EC 2.7.4.14, 2.7.4.25), encoded by PP_1771.
- ATP C10H12N5O13P3 + CDP C9H12N3O11P2 <-> ADP C10H12N5O10P2 + CTP C9H12N3O14P3 in the cytosol. Nucleoside-diphosphate kinase (ATP:CDP) (EC 2.7.4.6), encoded by PP_0849 or PP_1506.
- CTP C9H12N3O14P3 + H2O -> CMP C9H12N3O8P + H+ + Diphosphate in the cytosol. Nucleoside triphosphate pyrophosphorylase (ctp) (EC 3.6.1.65, 3.6.1.8, 3.6.1.9), encoded by PP_1657.
- CDP C9H12N3O11P2 + Reduced thioredoxin -> DCDP C9H12N3O10P2 + H2O + Oxidized thioredoxin in the cytosol. Ribonucleoside-diphosphate reductase (CDP) (EC 1.17.4.1), encoded by (PP_0510 and PP_1177 and PP_1179) or (PP_1177 and PP_1179 and PP_5069) or (PP_1177 and PP_1179 and PP_5215).
- ATP C10H12N5O13P3 + DCMP C9H12N3O7P <-> ADP C10H12N5O10P2 + DCDP C9H12N3O10P2 in the cytosol. Cytidylate kinase (dCMP) (EC 2.7.4.13, 2.7.4.14, 2.7.4.25), encoded by PP_1771.
- ATP C10H12N5O13P3 + DCDP C9H12N3O10P2 <-> ADP C10H12N5O10P2 + DCTP C9H12N3O13P3 in the cytosol. Nucleoside-diphosphate kinase (ATP:dCDP) (EC 2.7.4.6), encoded by PP_0849 or PP_1506.
- DCTP C9H12N3O13P3 + H2O -> DCMP C9H12N3O7P + H+ + Diphosphate in the cytosol. Nucleoside triphosphate pyrophosphorylase (dctp) (EC 3.6.1.12, 3.6.1.65, 3.6.1.9), encoded by PP_1657.
- ATP C10H12N5O13P3 + UDP C9H11N2O12P2 <-> ADP C10H12N5O10P2 + UTP C9H11N2O15P3 in the cytosol. Nucleoside-diphosphate kinase (ATP:UDP) (EC 2.7.4.6), encoded by PP_0849 or PP_1506.
- H2O + UTP C9H11N2O15P3 -> H+ + Diphosphate + UMP C9H11N2O9P in the cytosol. Nucleoside triphosphate pyrophosphorylase (utp) (EC 3.6.1.8, 3.6.1.9), encoded by PP_0936 or PP_1657.
- H2O + UMP C9H11N2O9P -> Phosphate + Uridine in the cytosol. 5'-nucleotidase (UMP) (EC 3.1.3.5), encoded by PP_1620.
- Phosphate + Uridine <-> Alpha-D-Ribose 1-phosphate + Uracil in the cytosol. Pyrimidine-nucleoside phosphorylase (uracil) (EC 2.4.2.2, 2.4.2.3), no gene assigned.
- 5-Phospho-alpha-D-ribose 1-diphosphate + Uracil -> Diphosphate + UMP C9H11N2O9P in the cytosol. Uracil phosphoribosyltransferase (EC 2.4.2.9), encoded by PP_0746 or PP_4997.
- ATP C10H12N5O13P3 + UMP C9H11N2O9P <-> ADP C10H12N5O10P2 + UDP C9H11N2O12P2 in the cytosol. UMP kinase (EC 2.7.4.14, 2.7.4.22, 2.7.4.4), encoded by PP_1593 or PP_1771.
- Reduced thioredoxin + UDP C9H11N2O12P2 -> DUDP C9H11N2O11P2 + H2O + Oxidized thioredoxin in the cytosol. Ribonucleoside-diphosphate reductase (UDP) (EC 1.17.4.1), encoded by (PP_0510 and PP_1177 and PP_1179) or (PP_1177 and PP_1179 and PP_5069) or (PP_1177 and PP_1179 and PP_5215).

Genes: PP_1496, PP_3279, PP_1771, PP_5296, PP_0129, PP_0165, PP_1494, PP_3581, PP_4405, PP_4670, PP_4281, PP_0747, PP_4278, PP_4279, PP_2460, PP_0849, PP_1506, PP_4810, PP_1414, PP_1620, PP_4639, PP_4893, PP_4903, PP_1657, PP_5100, PP_0936, PP_2102, PP_0914, PP_1144, PP_1761, PP_3435, PP_0510, PP_1177, PP_1179, PP_5069, PP_5215, PP_5141, PP_1593, PP_0746, PP_4997, PP_5256, PP_5222, PP_0260, PP_4919, PP_4266